Galactose metabolism in Roseburia sp. CAG:10041_57
Subsystem of 1897016.0 (lanl/friendlyNets), a genome-scale metabolic model of Roseburia sp. CAG:10041_57. It holds 12 reactions and 13 genes.
The model file names no subsystems; reactions are grouped by the subsystem or pathway that their identifiers have in BiGG, VMH, KEGG or MetaCyc, so a group may be only a fragment of its pathway.

- D-Tagatose 6-phosphate + ATP -> D-Tagatose 1,6-biphosphate + ADP + H+ in the cytosol. ATP:D-tagatose-6-phosphate 1-phosphotransferase (EC 2.7.1.11, 2.7.1.144, 2.7.1.56), encoded by OLA58234.1 or OLA58433.1.
- UDP-glucose <-> UDP-galactose in the cytosol. UDPglucose 4-epimerase (EC 5.1.3.2), encoded by OLA60319.1 or OLA61667.1.
- UDP-galactose <-> UDP-D-galacto-1,4-furanose in the cytosol. UDP-D-galactopyranose furanomutase (EC 5.4.99.9), encoded by OLA60383.1.
- UDP-glucose + D-Galactose 1-phosphate <-> UDP-galactose + Glucose-1-phosphate in the cytosol. UDPglucose:alpha-D-galactose-1-phosphate uridylyltransferase (EC 2.7.7.12), encoded by OLA60233.1.
- N-Acetyl-D-galactosamine 6-phosphate + H2O <-> D-Galactosamine 6-phosphate + Acetate in the cytosol. N-Acetyl-D-galactosamine 6-phosphate amidohydrolase (EC 3.5.1.25), encoded by OLA59254.1.
- Stachyose + H2O -> Galactose + Melitose in the cytosol. a-galactosidase (stachyose) (EC 3.2.1.22), encoded by OLA61858.1 or OLA61910.1 or OLA59406.1 or OLA61223.1.
- H2O + Melibiose <-> D-Glucose + Galactose in the cytosol. melibiose galactohydrolase (EC 3.2.1.22), encoded by OLA61858.1 or OLA61910.1 or OLA59406.1 or OLA61223.1.
- ATP + Galactose -> ADP + H+ + D-Galactose 1-phosphate in the cytosol. ATP:D-galactose 1-phosphotransferase (EC 2.7.1.6), encoded by OLA60232.1.
- D-Galactose 1-phosphate + UTP -> PPi + UDP-galactose in the cytosol. UTP:alpha-D-galactose-1-phosphate uridylyltransferase (EC 2.7.7.10), encoded by OLA60233.1.
- Melitose + H2O -> Sucrose + Galactose in the cytosol. Raffinose galactohydrolase (EC 3.2.1.22), encoded by OLA61858.1 or OLA61910.1 or OLA59406.1 or OLA61223.1.
- Sucrose + H2O -> D-Glucose + D-Fructose in the cytosol. sucrose glucohydrolase (EC 3.2.1.10, 3.2.1.20, 3.2.1.48), encoded by OLA59931.1.
- Manninotriose + H2O -> Galactose + Melibiose in the cytosol. rxn03838 (EC 3.2.1.22), encoded by OLA61858.1 or OLA61910.1 or OLA59406.1 or OLA61223.1.